Organism: Prevotella copri
Category: Metabolite Pathway / Metabolic
Propagated by homology from SMP0000914

Summary:
The synthesis of amino sugars and nucleotide sugars starts with the phosphorylation of N-Acetylmuramic acid (MurNac) through its transport from the periplasmic space to the cytoplasm. Once in the cytoplasm, MurNac and water undergo a reversible reaction catalyzed by N-acetylmuramic acid 6-phosphate etherase, producing a D-lactic acid and N-Acetyl-D-Glucosamine 6-phosphate. This latter compound can also be introduced into the cytoplasm through a phosphorylating PTS permase in the inner membrane that allows for the transport of N-Acetyl-D-glucosamine from the periplasmic space. N-Acetyl-D-Glucosamine 6-phosphate can also be obtained from chitin dependent reactions. Chitin is hydrated through a bifunctional chitinase to produce chitobiose. This in turn gets hydrated by a beta-hexosaminidase to produce N-acetyl-D-glucosamine. The latter undergoes an atp dependent phosphorylation leading to the production of N-Acetyl-D-Glucosamine 6-phosphate. N-Acetyl-D-Glucosamine 6-phosphate is then be deacetylated in order to produce Glucosamine 6-phosphate through a N-acetylglucosamine-6-phosphate deacetylase. This compound can either be isomerized or deaminated into Beta-D-fructofuranose 6-phosphate through a glucosamine-fructose-6-phosphate aminotransferase and a glucosamine-6-phosphate deaminase respectively. Glucosamine 6-phosphate undergoes a reversible reaction to glucosamine 1 phosphate through a phosphoglucosamine mutase. This compound is then acetylated through a bifunctional protein glmU to produce a N-Acetyl glucosamine 1-phosphate. N-Acetyl glucosamine 1-phosphate enters the nucleotide sugar synthesis by reacting with UTP and hydrogen ion through a bifunctional protein glmU releasing pyrophosphate and a Uridine diphosphate-N-acetylglucosamine.This compound can either be isomerized into a UDP-N-acetyl-D-mannosamine or undergo a reaction with phosphoenolpyruvic acid through UDP-N-acetylglucosamine 1-carboxyvinyltransferase releasing a phosphate and a UDP-N-Acetyl-alpha-D-glucosamine-enolpyruvate. UDP-N-acetyl-D-mannosamine undergoes a NAD dependent dehydrogenation through a UDP-N-acetyl-D-mannosamine dehydrogenase, releasing NADH, a hydrogen ion and a UDP-N-Acetyl-alpha-D-mannosaminuronate, This compound is then used in the production of enterobacterial common antigens. UDP-N-Acetyl-alpha-D-glucosamine-enolpyruvate is reduced through a NADPH dependent UDP-N-acetylenolpyruvoylglucosamine reductase, releasing a NADP and a UDP-N-acetyl-alpha-D-muramate. This compound is involved in the D-glutamine and D-glutamate metabolism.

Pathway: Amino Sugar and Nucleotide Sugar Metabolism III (SMP0435563)